Alternate Carbon and Nitrogen source, Dipeptide Metabolism in an organism or community that the file does not name
Subsystem of SRR9222438.asm1 (Gibbons-Lab/2021_microbiome_course_data), a genome-scale metabolic model of an organism or community that the file does not name. It holds 13 reactions and 1 gene.
The model file names no subsystems; reactions are grouped by the subsystem or pathway that their identifiers have in BiGG, VMH, KEGG or MetaCyc, so a group may be only a fragment of its pathway.

1. Aminopeptidase  Ala His
   L alaninylhistidine + H2O → L-Alanine + L-Histidine  (cytosol)
   Genes: k141_43_528

2. Aminopeptidase  Ala Leu
   L alaninylleucine + H2O → L-Alanine + L-Leucine  (cytosol)
   Genes: k141_43_528

3. Hydrolysis of Leucylleucine in the small intestine for cellular uptake, EC 3.4.13
   H2O + Leucylleucine ⇌ 2 L-Leucine  (cytosol)
   Genes: k141_43_528

4. Aminopeptidase  Ala Thr
   L alaninylthreonine + H2O → L-Alanine + L-Threonine  (cytosol)
   Genes: k141_43_528

5. Aminopeptidase  Ala Trp
   L alaninyltryptophan + H2O → L-Alanine + L-Tryptophan  (cytosol)
   Genes: k141_43_528

6. Aminopeptidase  Gly Gln
   L glycinylglutamine + H2O → L-Glutamine + Glycine  (cytosol)
   Genes: k141_43_528

7. Aminopeptidase  Gly Glu
   L glycinylglutamate + H2O → L-Glutamate + Glycine  (cytosol)
   Genes: k141_43_528

8. Aminopeptidase  Gly Met
   L Glycinylmethionine + H2O → Glycine + L-Methionine  (cytosol)
   Genes: k141_43_528

9. Aminopeptidase  Gly Ser
   L glycinylserine + H2O → Glycine + L-Serine  (cytosol)
   Genes: k141_43_528

10. Aminopeptidase  His Gly
   H2O + L histidinylglycine → Glycine + L-Histidine  (cytosol)
   Genes: k141_43_528

11. Aminopeptidase  His His
   H2O + L histidinylhistidine → 2 L-Histidine  (cytosol)
   Genes: k141_43_528

12. Hydrolysis of glycylycine for uptake
   Glycylglycine + H2O → 2 Glycine  (cytosol)
   Genes: k141_43_528

13. Hydrolysis of glycylphenylalanine, EC 3.4.11.2
   Glycylphenylalanine + H2O → Glycine + L-Phenylalanine  (cytosol)
   Genes: k141_43_528